Cardiolipin Biosynthesis CL(20:5(5Z,8Z,11Z,14Z,17Z)/22:5(7Z,10Z,13Z,16Z,19Z)/22:6(4Z,7Z,10Z,13Z,16Z,19Z)/18:2(9Z,12Z)) (SMP0341990)

Organism: Mus musculus
Category: Metabolite Pathway / Metabolic

Summary:
Cardiolipin (CL) is an important component of the inner mitochondrial membrane where it constitutes about 20% of the total lipid composition. It is essential for the optimal function of numerous enzymes that are involved in mitochondrial energy metabolism (Wikipedia). Cardiolipin biosynthesis occurs mainly in the mitochondria, but there also exists an alternative synthesis route for CDP-diacylglycerol that takes place in the endoplasmic reticulum. This second route may supplement this pathway. All membrane-localized enzymes are coloured dark green in the image. First, dihydroxyacetone phosphate (or glycerone phosphate) from glycolysis is used by the cytosolic enzyme glycerol-3-phosphate dehydrogenase [NAD(+)] to synthesize sn-glycerol 3-phosphate. Second, the mitochondrial outer membrane enzyme glycerol-3-phosphate acyltransferase esterifies an acyl-group to the sn-1 position of sn-glycerol 3-phosphate to form 1-acyl-sn-glycerol 3-phosphate (lysophosphatidic acid or LPA). Third, the enzyme 1-acyl-sn-glycerol-3-phosphate acyltransferase converts LPA into phosphatidic acid (PA or 1,2-diacyl-sn-glycerol 3-phosphate) by esterifying an acyl-group to the sn-2 position of the glycerol backbone. PA is then transferred to the inner mitochondrial membrane to continue cardiolipin synthesis. Fourth, magnesium-dependent phosphatidate cytidylyltransferase catalyzes the conversion of PA into CDP-diacylglycerol. Fifth, CDP-diacylglycerol--glycerol-3-phosphate 3-phosphatidyltransferase synthesizes phosphatidylglycerophosphate (PGP). Sixth, phosphatidylglycerophosphatase and protein-tyrosine phosphatase dephosphorylates PGP to form phosphatidylglycerol (PG). Last, cardiolipin synthase catalyzes the synthesis of cardiolipin by transferring a phosphatidyl group from a second CDP-diacylglycerol to PG. It requires a divalent metal cation cofactor.

References:
PMID 3027100, PMID 3755721, PMID 3015943, PMID 1721057, PMID 16682971, PMID 16141072